One subsystem of AGORA2 Acinetobacter baumannii MSP4 16, a genome-scale metabolic model of Acinetobacter baumannii MSP4 16, version 2.01: 18 reactions and 6 genes.

1. Hydrolysis of L-alanyl-L-aspartate, EC 3.4.11.23
   L-alanyl-L-aspartate + H2O <=> L-alanine + L-aspartate  (cytosol)
   Genes: (G347_RS35905 or G347_RS27445) or G347_RS21880 or (G347_RS35755 or G347_RS26775) or G347_RS30230

2. Hydrolysis of L-alanyl-L-glutamine, EC 3.4.11.23
   L-alanyl-L-glutamine + H2O <=> L-alanine + L-glutamine  (cytosol)
   Genes: (G347_RS35905 or G347_RS27445) or G347_RS21880 or (G347_RS35755 or G347_RS26775) or G347_RS30230

3. Hydrolysis of L-alanyl-L-glutamate, EC 3.4.11.23
   L-alanyl-L-glutamate + H2O <=> L-alanine + L-glutamate  (cytosol)
   Genes: (G347_RS35905 or G347_RS27445) or G347_RS21880 or (G347_RS26775 or G347_RS35755) or G347_RS30230

4. Hydrolysis of L-alanylglycine, EC 3.4.11.23
   L-alanylglycine + H2O <=> L-alanine + Glycine  (cytosol)
   Genes: (G347_RS27445 or G347_RS35905) or G347_RS21880 or (G347_RS26775 or G347_RS35755) or G347_RS30230

5. Hydrolysis of L-alanyl-L-histidine, EC 3.4.11.23
   L-alanyl-L-histidine + H2O <=> L-alanine + L-histidine  (cytosol)
   Genes: (G347_RS27445 or G347_RS35905) or G347_RS21880 or (G347_RS35755 or G347_RS26775) or G347_RS30230

6. Hydrolysis of L-alanyl-L-leucine, EC 3.4.11.23
   L-alanyl-L-leucine + H2O <=> L-alanine + L-leucine  (cytosol)
   Genes: (G347_RS35905 or G347_RS27445) or G347_RS21880 or (G347_RS26775 or G347_RS35755) or G347_RS30230

7. Hydrolysis of L-alanyl-L-threonine, EC 3.4.11.23
   L-alanyl-L-threonine + H2O <=> L-alanine + L-threonine  (cytosol)
   Genes: (G347_RS27445 or G347_RS35905) or G347_RS21880 or (G347_RS35755 or G347_RS26775) or G347_RS30230

8. Hydrolysis of L-methionyl-L-alanine, EC 3.4.11.23
   H2O + L-methionyl-L-alanine <=> L-alanine + L-methionine  (cytosol)
   Genes: (G347_RS27445 or G347_RS35905) or G347_RS21880 or (G347_RS35755 or G347_RS26775) or G347_RS30230

9. Hydrolysis of Glycyl-L-methionine, EC 3.4.11.23
   Glycyl-L-methionine + H2O <=> Glycine + L-methionine  (cytosol)
   Genes: (G347_RS27445 or G347_RS35905) or G347_RS21880 or (G347_RS35755 or G347_RS26775) or G347_RS30230

10. Hydrolysis of Glycyl-L-asparagine, EC 3.4.11.23
   Glycyl-L-asparagine + H2O <=> L-asparagine + Glycine  (cytosol)
   Genes: (G347_RS35905 or G347_RS27445) or G347_RS21880 or (G347_RS26775 or G347_RS35755) or G347_RS30230

11. Hydrolysis of Glycyl-L-aspartate, EC 3.4.11.23
   Glycyl-L-aspartate + H2O <=> L-aspartate + Glycine  (cytosol)
   Genes: (G347_RS35905 or G347_RS27445) or G347_RS21880 or (G347_RS26775 or G347_RS35755) or G347_RS30230

12. Hydrolysis of Glycyl-L-glutamine, EC 3.4.11.23
   Glycyl-L-glutamine + H2O <=> L-glutamine + Glycine  (cytosol)
   Genes: (G347_RS27445 or G347_RS35905) or G347_RS21880 or (G347_RS35755 or G347_RS26775) or G347_RS30230

13. Hydrolysis of Glycyl-L-glutamate, EC 3.4.11.23
   Glycyl-L-glutamate + H2O <=> L-glutamate + Glycine  (cytosol)
   Genes: (G347_RS35905 or G347_RS27445) or G347_RS21880 or (G347_RS35755 or G347_RS26775) or G347_RS30230

14. Hydrolysis of Glycylleucine, EC 3.4.11.2
   Glycylleucine + H2O <=> Glycine + L-leucine  (cytosol)
   Genes: (G347_RS27445 or G347_RS35905) or G347_RS21880 or (G347_RS35755 or G347_RS26775) or G347_RS30230

15. Hydrolysis of Glycylphenylalanine, EC 3.4.11.2
   Glycylphenylalanine + H2O <=> Glycine + L-phenylalanine  (cytosol)
   Genes: (G347_RS35905 or G347_RS27445) or G347_RS21880 or (G347_RS35755 or G347_RS26775) or G347_RS30230

16. Hydrolysis of Prolylglycine, EC 3.4.13.18
   Glycylproline + H2O <=> Glycine + L-proline  (cytosol)
   Genes: (G347_RS35905 or G347_RS27445) or G347_RS21880 or (G347_RS35755 or G347_RS26775) or G347_RS30230

17. Hydrolysis of Glycyl-L-tyrosine, EC 3.4.11.23
   Glycyl-L-tyrosine + H2O <=> Glycine + L-tyrosine  (cytosol)
   Genes: (G347_RS35905 or G347_RS27445) or G347_RS21880 or (G347_RS35755 or G347_RS26775) or G347_RS30230

18. Gly-Cys aminopeptidase
   Gly-Cys + H2O => L-cysteine + Glycine  (cytosol)
   Genes: (G347_RS27445 or G347_RS35905) or G347_RS21880 or (G347_RS26775 or G347_RS35755) or G347_RS30230

Subsystem: Peptide metabolism